One subsystem of AGORA2 Enterococcus faecalis Com 2, a genome-scale metabolic model of Enterococcus faecalis Com 2, version 2.01: 9 reactions and 10 genes.

- Adenylyl-[ThiS protein] + S-sulfanylcysteine-[IscS protein] + NADPH <-> AMP + HS-[IscS protein] + NADP+ + Thiocarboxy-[ThiS protein] in the cytosol. tRNA uracil 4-sulfurtransferase, encoded by 1158633.3.2571_15.peg.
- ATP + L-cysteine + 1-deoxy-D-xylulose 5-phosphate + L-tyrosine -> 4-Hydroxy-benzyl alcohol + 4-Methyl-5-(2-phosphoethyl)-thiazole + L-alanine + AMP + CO2 + H2O + H+ + Diphosphate in the cytosol. thiazole phosphate synthesis, encoded by unknown genes and (UE5_RS14805 or UE5_RS13400) and unknown genes.
- 2-Methyl-4-amino-5-hydroxymethylpyrimidine diphosphate + 4-Methyl-5-(2-phosphoethyl)-thiazole + H+ -> Diphosphate + Thiamin monophosphate in the cytosol. thiamine-phosphate diphosphorylase (EC 2.5.1.3), encoded by UE5_RS15790.
- 2-Methyl-4-amino-5-hydroxymethylpyrimidine diphosphate + 4-Methyl-5-[2-(phosphonooxy)ethyl]-1,3-thiazole-2-carboxylate + 2 H+ <-> CO2 + Diphosphate + Thiamin monophosphate in the cytosol. Thiamine-phosphate diphosphorylase, encoded by 1158633.3.2413_5.peg.
- ATP + Thiamin -> AMP + H+ + Thiamine diphosphate in the cytosol. Thiamin Pyrophosphokinase (Ec 2.7.6.2), encoded by UE5_RS17375.
- H2O + Thiamin -> 4-Amino-5-hydroxymethyl-2-methylpyrimidine + 4-Methyl-5-(2-hydroxyethyl)-thiazole + H+ in the cytosol. thiaminase (EC 3.5.99.2), encoded by UE5_RS15745.
- 4-Amino-5-hydroxymethyl-2-methylpyrimidine + ATP -> 4-Amino-2-methyl-5-phosphomethylpyrimidine + ADP + H+ in the cytosol. hydroxymethylpyrimidine kinase (ATP) (EC 2.7.1.49), encoded by UE5_RS15785.
- 4-Amino-2-methyl-5-phosphomethylpyrimidine + ATP -> 2-Methyl-4-amino-5-hydroxymethylpyrimidine diphosphate + ADP in the cytosol. phosphomethylpyrimidine kinase (EC 2.7.4.7), encoded by 1158633.3.2412_18.peg.
- 4-Methyl-5-(2-hydroxyethyl)-thiazole + ATP -> 4-Methyl-5-(2-phosphoethyl)-thiazole + ADP + H+ in the cytosol. hydroxyethylthiazole kinase (EC 2.7.1.50), encoded by UE5_RS15795.

Genes: UE5_RS15795, UE5_RS15785, 1158633.3.2412_18.peg, 1158633.3.2571_15.peg, UE5_RS14805, UE5_RS13400, UE5_RS17375, UE5_RS15745, UE5_RS15790, 1158633.3.2413_5.peg

Subsystem: Thiamine metabolism